Carnitine shuttle (cytosolic) in Homo sapiens
Subsystem of blankName (QuantitativeBiology/ai-hackathon-humangem), a genome-scale metabolic model of Homo sapiens. It holds 57 reactions and 3 genes.

1. Acetyl-CoA:carnitine O-acetyltransferase, EC 2.3.1.21
   CoA + O-acetylcarnitine ⇌ acetyl-CoA + L-carnitine  (cytosol)
   Genes: CPT1A or CPT1C or CPT1B
   Evidence: PMID 14598172, 2351134, 6361812, 8132483

2. MAR00159, EC 2.3.1.21
   butyryl-CoA + L-carnitine ⇌ CoA + O-butanoylcarnitine  (cytosol)
   Genes: CPT1A or CPT1C or CPT1B
   Evidence: PMID 12133002, 4475632, 5810070

3. MAR02594, EC 2.3.1.21
   CoA + O-propanoylcarnitine ⇌ L-carnitine + propanoyl-CoA  (cytosol)
   Genes: CPT1A or CPT1C or CPT1B
   Evidence: PMID 12133002, 4475632, 5810070

4. palmitoyl-CoA:L-carnitine O-palmitoyltransferase, EC 2.3.1.21
   CoA + malonyl-carnitine ⇌ L-carnitine + malonyl-CoA  (cytosol)
   Genes: CPT1A or CPT1C or CPT1B
   Evidence: PMID 1735445, 1988962, 2355017, 6361812, 7892212

5. MAR02602, EC 2.3.1.21
   CoA + dodecanoylcarnitine ⇌ lauroyl-CoA + L-carnitine  (cytosol)
   Genes: CPT1A or CPT1C or CPT1B
   Evidence: PMID 12828998, 9498103, 3955080

6. MAR02605, EC 2.3.1.21
   CoA + tridecanoylcarnitine ⇌ L-carnitine + tridecanoyl-CoA  (cytosol)
   Genes: CPT1A or CPT1C or CPT1B

7. MAR02608, EC 2.3.1.21
   CoA + tetradecanoylcarnitine ⇌ L-carnitine + myristoyl-CoA  (cytosol)
   Genes: CPT1A or CPT1C or CPT1B

8. MAR02611, EC 2.3.1.21
   (9E)-tetradecenoyl-CoA + L-carnitine ⇌ CoA + tetradecenoylcarnitine(5)  (cytosol)
   Genes: CPT1A or CPT1C or CPT1B

9. MAR02614, EC 2.3.1.21
   (7Z)-tetradecenoyl-CoA + L-carnitine ⇌ CoA + tetradecenoylcarnitine(7)  (cytosol)
   Genes: CPT1A or CPT1C or CPT1B

10. MAR02620, EC 2.3.1.21
   5-tetradecenoyl-CoA + L-carnitine ⇌ CoA + tetradecenoylcarnitine(9)  (cytosol)
   Genes: CPT1A or CPT1C or CPT1B

11. MAR02623, EC 2.3.1.21
   CoA + pentadecanoylcarnitine ⇌ L-carnitine + pentadecanoyl-CoA  (cytosol)
   Genes: CPT1A or CPT1C or CPT1B

12. palmitoyl-CoA:L-carnitine O-palmitoyltransferase, EC 2.3.1.21
   CoA + L-palmitoylcarnitine ⇌ L-carnitine + palmitoyl-CoA  (cytosol)
   Genes: CPT1A or CPT1C or CPT1B
   Evidence: PMID 1735445, 1988962, 2355017, 6361812, 7892212, 14517221, 9691089, 11790793, 14711372, 11356169, 9344464

13. MAR02633, EC 2.3.1.21
   7-hexadecenoyl-CoA + L-carnitine ⇌ CoA + hexadecenoylcarnitine(9)  (cytosol)
   Genes: CPT1A or CPT1C or CPT1B

14. palmitoyl-CoA:L-carnitine O-palmitoyltransferase, EC 2.3.1.21
   CoA + palmitoleoyl-carnitine ⇌ L-carnitine + palmitoleoyl-CoA  (cytosol)
   Genes: CPT1A or CPT1C or CPT1B
   Evidence: PMID 1735445, 1988962, 2355017, 6361812, 7892212

15. MAR02642, EC 2.3.1.21
   CoA + heptadecanoylcarnitine ⇌ heptadecanoyl-CoA + L-carnitine  (cytosol)
   Genes: CPT1A or CPT1C or CPT1B

16. MAR02648, EC 2.3.1.21
   (10Z)-heptadecenoyl-CoA + L-carnitine ⇌ CoA + heptadecenoylcarnitine(7)  (cytosol)
   Genes: CPT1A or CPT1C or CPT1B

17. MAR02651, EC 2.3.1.21
   9-heptadecenoyl-CoA + L-carnitine ⇌ CoA + heptadecenoylcarnitine(8)  (cytosol)
   Genes: CPT1A or CPT1C or CPT1B

18. MAR02654, EC 2.3.1.21
   CoA + stearoylcarnitine ⇌ L-carnitine + stearoyl-CoA  (cytosol)
   Genes: CPT1A or CPT1C or CPT1B

19. MAR02657, EC 2.3.1.21
   (13Z)-octadecenoyl-CoA + L-carnitine ⇌ CoA + octadecenoylcarnitine(5)  (cytosol)
   Genes: CPT1A or CPT1C or CPT1B

20. MAR02660, EC 2.3.1.21
   CoA + octadecenoylcarnitine(7) ⇌ cis-vaccenoyl-CoA + L-carnitine  (cytosol)
   Genes: CPT1A or CPT1C or CPT1B

21. MAR02663, EC 2.3.1.21
   CoA + L-oleoylcarnitine ⇌ L-carnitine + oleoyl-CoA  (cytosol)
   Genes: CPT1A or CPT1C or CPT1B
   Evidence: PMID 1735445, 1988962, 2355017, 6361812, 7892212

22. MAR02666, EC 2.3.1.21
   (9E)-octadecenoyl-CoA + L-carnitine ⇌ (9E)-octadecenoylcarnitine + CoA  (cytosol)
   Genes: CPT1A or CPT1C or CPT1B

23. MAR02669, EC 2.3.1.21
   (7Z)-octadecenoyl-CoA + L-carnitine ⇌ CoA + octadecenoylcarnitine(11)  (cytosol)
   Genes: CPT1A or CPT1C or CPT1B

24. MAR02672, EC 2.3.1.21
   (6Z,9Z)-octadecadienoyl-CoA + L-carnitine ⇌ (6Z,9Z)-octadecadienoylcarnitine + CoA  (cytosol)
   Genes: CPT1A or CPT1C or CPT1B

25. MAR02675, EC 2.3.1.21
   CoA + nonadecanoylcarnitine ⇌ L-carnitine + nonadecanoyl-CoA  (cytosol)
   Genes: CPT1A or CPT1C or CPT1B

26. MAR02678, EC 2.3.1.21
   CoA + eicosanoylcarnitine ⇌ eicosanoyl-CoA + L-carnitine  (cytosol)
   Genes: CPT1A or CPT1C or CPT1B

27. MAR02681, EC 2.3.1.21
   (13Z)-eicosenoyl-CoA + L-carnitine ⇌ CoA + eicosenoylcarnitine(7)  (cytosol)
   Genes: CPT1A or CPT1C or CPT1B

28. MAR02684, EC 2.3.1.21
   (11Z)-eicosenoyl-CoA + L-carnitine ⇌ CoA + eicosenoylcarnitine(9)  (cytosol)
   Genes: CPT1A or CPT1C or CPT1B

29. MAR02687, EC 2.3.1.21
   9-eicosenoyl-CoA + L-carnitine ⇌ CoA + eicosenoylcarnitine(11)  (cytosol)
   Genes: CPT1A or CPT1C or CPT1B

30. MAR02690, EC 2.3.1.21
   (8Z,11Z)-eicosadienoyl-CoA + L-carnitine ⇌ (8Z,11Z)-eicosadienoylcarnitine + CoA  (cytosol)
   Genes: CPT1A or CPT1C or CPT1B

31. MAR02693, EC 2.3.1.21
   (5Z,8Z,11Z)-eicosatrienoyl-CoA + L-carnitine ⇌ (5Z,8Z,11Z)-eicosatrienoylcarnitine + CoA  (cytosol)
   Genes: CPT1A or CPT1C or CPT1B

32. MAR02699, EC 2.3.1.21
   CoA + heneicosanoylcarnitine ⇌ heneicosanoyl-CoA + L-carnitine  (cytosol)
   Genes: CPT1A or CPT1C or CPT1B

33. MAR02702, EC 2.3.1.21
   CoA + docosanoylcarnitine ⇌ docosanoyl-CoA + L-carnitine  (cytosol)
   Genes: CPT1A or CPT1C or CPT1B

34. MAR02705, EC 2.3.1.21
   (13Z)-docosenoyl-CoA + L-carnitine ⇌ CoA + docosenoylcarnitine  (cytosol)
   Genes: CPT1A or CPT1C or CPT1B

35. MAR02708, EC 2.3.1.21
   (11Z)-docosenoyl-CoA + L-carnitine ⇌ CoA + docosenoylcarnitine(11)  (cytosol)
   Genes: CPT1A or CPT1C or CPT1B

36. MAR02711, EC 2.3.1.21
   CoA + octadecatrienoylcarnitine ⇌ L-carnitine + linolenoyl-CoA  (cytosol)
   Genes: CPT1A or CPT1C or CPT1B

37. MAR02714, EC 2.3.1.21
   (6Z,9Z,12Z,15Z)-octadecatetraenoyl-CoA + L-carnitine ⇌ (6Z,9Z,12Z,15Z)-octadecatetraenoylcarnitine + CoA  (cytosol)
   Genes: CPT1A or CPT1C or CPT1B

38. MAR02717, EC 2.3.1.21
   (8Z,11Z,14Z,17Z)-eicosatetraenoyl-CoA + L-carnitine ⇌ (8Z,11Z,14Z,17Z)-eicosatetraenoylcarnitine + CoA  (cytosol)
   Genes: CPT1A or CPT1C or CPT1B

39. MAR02720, EC 2.3.1.21
   (5Z,8Z,11Z,14Z,17Z)-eicosapentaenoyl-CoA + L-carnitine ⇌ (5Z,8Z,11Z,14Z,17Z)-eicosapentaenoylcarnitine + CoA  (cytosol)
   Genes: CPT1A or CPT1C or CPT1B

40. MAR02726, EC 2.3.1.21
   (7Z,10Z,13Z,16Z,19Z)-docosapentaenoyl-CoA + L-carnitine ⇌ (7Z,10Z,13Z,16Z,19Z)-docosapentaenoylcarnitine + CoA  (cytosol)
   Genes: CPT1A or CPT1C or CPT1B

41. MAR02730, EC 2.3.1.21
   (4Z,7Z,10Z,13Z,16Z,19Z)-docosahexaenoyl-CoA + L-carnitine ⇌ CoA + docosahexaenoylcarnitine  (cytosol)
   Genes: CPT1A or CPT1C or CPT1B

42. MAR02733, EC 2.3.1.21
   (11Z,14Z,17Z)-eicosatrienoyl-CoA + L-carnitine ⇌ (11Z,14Z,17Z)-eicosatrienoylcarnitine + CoA  (cytosol)
   Genes: CPT1A or CPT1C or CPT1B

43. MAR02736, EC 2.3.1.21
   13,16,19-docosatrienoyl-CoA + L-carnitine ⇌ 13,16,19-docosatrienoylcarnitine + CoA  (cytosol)
   Genes: CPT1A or CPT1C or CPT1B

44. MAR02739, EC 2.3.1.21
   10,13,16,19-docosatetraenoyl-CoA + L-carnitine ⇌ 10,13,16,19-docosatetraenoylcarnitine + CoA  (cytosol)
   Genes: CPT1A or CPT1C or CPT1B

45. palmitoyl-CoA:L-carnitine O-palmitoyltransferase, EC 2.3.1.21
   CoA + linoleic-carnitine ⇌ L-carnitine + linoleoyl-CoA  (cytosol)
   Genes: CPT1A or CPT1C or CPT1B
   Evidence: PMID 1735445, 1988962, 2355017, 6361812, 7892212

46. MAR02746, EC 2.3.1.21
   CoA + gamma-linolenoylcarnitine ⇌ gamma-linolenoyl-CoA + L-carnitine  (cytosol)
   Genes: CPT1A or CPT1C or CPT1B

47. MAR02752, EC 2.3.1.21
   CoA + eicosatrienoylcarnitine ⇌ dihomo-gamma-linolenoyl-CoA + L-carnitine  (cytosol)
   Genes: CPT1A or CPT1C or CPT1B

48. palmitoyl-CoA:L-carnitine O-palmitoyltransferase, EC 2.3.1.21
   arachidonyl-carnitine + CoA ⇌ arachidonyl-CoA + L-carnitine  (cytosol)
   Genes: CPT1A or CPT1C or CPT1B
   Evidence: PMID 1735445, 1988962, 2355017, 6361812, 7892212

49. MAR02759, EC 2.3.1.21
   (7Z,10Z,13Z,16Z)-docosatetraenoyl-CoA + L-carnitine ⇌ CoA + ocosatetraenoylcarnitine  (cytosol)
   Genes: CPT1A or CPT1C or CPT1B

50. MAR02762, EC 2.3.1.21
   (4Z,7Z,10Z,13Z,16Z)-docosapentaenoyl-CoA + L-carnitine ⇌ (4Z,7Z,10Z,13Z,16Z)-docosapentaenoylcarnitine + CoA  (cytosol)
   Genes: CPT1A or CPT1C or CPT1B

51. MAR02768, EC 2.3.1.21
   (11Z,14Z)-eicosadienoyl-CoA + L-carnitine ⇌ CoA + eicosadienoylcarnitine  (cytosol)
   Genes: CPT1A or CPT1C or CPT1B

52. MAR02771, EC 2.3.1.21
   (13Z,16Z)-docosadienoyl-CoA + L-carnitine ⇌ (13Z,16Z)-docosadienoylcarnitine + CoA + H+  (cytosol)
   Genes: CPT1A or CPT1C or CPT1B

53. MAR02774, EC 2.3.1.21
   10,13,16-docosatrienoyl-CoA + L-carnitine ⇌ 10,13,16-docosatrienoylcarnitine + CoA  (cytosol)
   Genes: CPT1A or CPT1C or CPT1B

54. MAR02877, EC 2.3.1.21
   12,15,18,21-tetracosatetraenoyl-CoA + L-carnitine ⇌ 12,15,18,21-tetracosatetraenoylcarnitine + CoA  (cytosol)
   Genes: CPT1A or CPT1C or CPT1B

55. Octanoyl-CoA:L-carnitine O-octanoyltransferase, EC 2.3.1.21
   CoA + L-octanoylcarnitine ⇌ L-carnitine + octanoyl-CoA  (cytosol)
   Genes: CPT1A or CPT1C or CPT1B
   Evidence: PMID 1735445, 1988962, 2355017, 6361812, 7892212

56. MAR03521
   4(R),8-dimethyl-nonanoyl-CoA + L-carnitine ⇌ 4,8-dimethylnonanoylcarnitine + CoA  (cytosol)

57. MAR08419
   2(S),6-dimethyl-heptanoyl-CoA + L-carnitine ⇌ 2,6-dimethylheptanoyl-carnitine + CoA  (cytosol)

Genes: CPT1A, CPT1C, CPT1B